A KEGG organism pathway
Organism: Geotalea daltonii (Prokaryotes > Bacteria > Thermodesulfobacteriota > Geotalea)
Projected from a reference pathway through KEGG orthologs, so not all of it need apply to this organism.

## Reactions
  Nitrogen => Ammonia. 16 ATP + Nitrogen + 8 Reduced ferredoxin + 8 H+ + 16 H2O <=> 16 Orthophosphate + 16 ADP + 8 Oxidized ferredoxin + 2 Ammonia + Hydrogen (R05185, EC 1.18.6.1). Catalysed by nitrogenase molybdenum-iron protein alpha chain: Geob_2460, Geob_2500, Geob_2539, nifD (Geob_2575); nitrogenase iron protein NifH: Geob_2458, nifH (Geob_2574); nitrogenase molybdenum-iron protein beta chain: Geob_2461, Geob_2467, Geob_2491, Geob_2501, Geob_2540, nifK (Geob_2577).
  Nitric oxide => Nitrous oxide. 2 Nitric oxide + 2 Ferrocytochrome c + 2 H+ <=> Nitrous oxide + 2 Ferricytochrome c + H2O (R00294, EC 1.7.2.5). Catalysed by nitric oxide reductase subunit B: norZ (Geob_0018).
  Nitrite => Ammonia. Ammonia + 2 H2O + 6 Ferricytochrome c <=> Nitrite + 6 Ferrocytochrome c + 6 H+ (R05712, EC 1.7.2.2). Catalysed by nitrite reductase (cytochrome c-552): Geob_3111.

This pathway is Nitrogen cycle - Geotalea daltonii.
KEGG pathway geo01310
Class: Pathway map

This map is essentially the same as map00910 Nitrogen metabolism, but an emphasis here is how chemical compounds are transformed as a biogeochemical cycle and how different microorganisms are involved in specific transformation processes represented by KEGG module M numbers. They include: nitrogen fixation of converting atmospheric nitrogen to ammonia by diazotrophs, such as Rhizobium and Klebsiella, nitrification or oxidation of ammonia to nitrite and nitrate by denitrifying bacteria, such as Nitrosospira, denitrification or reduction of nitrate ultimately to molecular nitrogen by denitrifying bacteria, such as Pseudomonas, dissimilatory nitrate reduction from nitrate to ammonia by many bacteria including Enterobacteria, and annamox or anaerobic ammonium oxidation for conversion of nitrite and ammonium ion directly to molecular nitrogen by certain Planctomycetota. In the nitrogen cycle, eukaryotes are involved only in the energy-consuming assimilatory nitrate reduction. More details of organism groups responsible for each transformation step can be viewed from Taxonomy mapping.

## Modules complete in this genome
  Nitrogen fixation, nitrogen => ammonia (M00175)
